2702.269 (emmamglass/bacterialvaginosis_interactions), a genome-scale metabolic model of Gardnerella vaginalis: subsystems with one or two reactions
The model file names no subsystems; reactions are grouped by the subsystem or pathway that their identifiers have in BiGG, VMH, KEGG or MetaCyc, so a group may be only a fragment of its pathway.
Gene identifiers with a prefix, such as gvg:HMPREF0421_21031, appear to be sequence matches in KEGG and can belong to other species.

- Selenide + O-Acetyl-L-serine ⇌ Selenocysteine + Acetate in the cytosol. O3-Acetyl-L-serine acetate-lyase (adding hydrogen sulfide) (EC 2.5.1.47), encoded by gvg:HMPREF0421_21031 or pfla:Pflav_073950.
Subsystem: superpathway of seleno-compound metabolism

- Molybdopterin + ATP ⇌ 5'-O-{[({[(5aR,8R,9aR)-2-amino-4-oxo-6-sulfanyl-7-sulfido-3,5,5a,8,9a,10-hexahydro-4H-pyrano[3,2-g]pteridin-8-yl]methoxy}phosphinato)oxy]phosphinato}adenosine + PPi in the cytosol. ATP:molybdopterin adenylyltransferase (EC 2.7.7.75), encoded by bbay:A4V04_07180.
- Molybdate + H+ + 5'-O-{[({[(5aR,8R,9aR)-2-amino-4-oxo-6-sulfanyl-7-sulfido-3,5,5a,8,9a,10-hexahydro-4H-pyrano[3,2-g]pteridin-8-yl]methoxy}phosphinato)oxy]phosphinato}adenosine ⇌ Mo-molybdopterin + H2O + AMP in the cytosol. Adenylyl-Molybdopterin:Molybdate Molybdate Transferase (Amp-Forming) (EC 2.10.1.1), encoded by iva:Isova_2221 or lxl:KDY119_02433 or aai:AARI_04680.
Subsystem: molybdenum cofactor biosynthesis

- cis-3-Chloro-2-propene-1-ol + NAD ⇌ cis-3-Chloroallyl aldehyde + NADH + H+ in the cytosol. cis-3-Chloro-2-propene-1-ol:NAD+ oxidoreductase (EC 1.1.1.1), encoded by gvg:HMPREF0421_21285 or gvg:HMPREF0421_20841.
- Ethyne + H2O + ATP + H+ + Reducedferredoxin ⇌ Ethylene + ADP + Phosphate + Oxidizedferredoxin in the cytosol. Reduced Ferredoxin:Acetylene Oxidoreductase (Atp-Hydrolysing) (EC 1.18.6.1), encoded by cyp:PCC8801_1785.
Subsystem: Chloroalkane and chloroalkene degradation

- (2-Naphthyl)methanol + NAD ⇌ 2-Naphthaldehyde + NADH + H+ in the cytosol. Alcohol:Nad+ Oxidoreductase (EC 1.1.1.1), encoded by gvg:HMPREF0421_21285 or gvg:HMPREF0421_20841.
- 1-Naphthalenemethanol + NAD ⇌ 1-Naphthaldehyde + NADH + H+ in the cytosol. 1-Hydroxymethylnaphthalene:Nad+ Oxidoreductase (EC 1.1.1.1), encoded by gvg:HMPREF0421_21285 or gvg:HMPREF0421_20841.
Subsystem: Naphthalene degradation

- 1-Alcohol + NAD ⇌ RCHO + NADH + H+ in the cytosol. primary_alcohol:NAD+ oxidoreductase (EC 1.1.1.1, 1.1.1.71), encoded by gvg:HMPREF0421_21285 or gvg:HMPREF0421_20841.
- 2 Acetyl-CoA ⇌ CoA + Acetoacetyl-CoA in the cytosol. Acetyl-Coa C-Acyltransferase, Putative / 3-Ketoacyl-Coa Thiolase, Putative (EC 2.3.1.9), encoded by gvg:HMPREF0421_21107.
Subsystem: Fatty Acid Degradation

- Butanal + NAD + CoA ⇌ Butyryl-CoA + NADH + H+ in the cytosol. butanal dehydrogenase (EC 1.2.1.10, 1.2.1.57, 1.2.1.87), encoded by gvg:HMPREF0421_21285.
- 4-Oxobutanoate + NADH + H+ ⇌ 4-Hydroxybutanoate + NAD in the cytosol. 4-Hydroxybutanoate:NAD+ oxidoreductase (EC 1.1.1.61, 1.2.1.16), encoded by gvg:HMPREF0421_21009.
Subsystem: Butanoate metabolism

- (4S,7R)-4-Isopropenyl-7-methyl-2-oxo-oxepanone + H2O → (3S)-6-Hydroxy-3-isopropenyl-heptanoate + H+ in the cytosol. 4-isopropenyl-7-methyloxepan-2-one lactonohydrolase (EC 3.1.1.83), encoded by lmoi:VV02_08280.
Subsystem: Limonene and pinene degradation

- 2-Oxepanone + H2O → 6-Hydroxyhexanoate + H+ in the cytosol. epsilon-Caprolactone lactonohydrolase (EC 3.1.1.-, 3.1.1.17), encoded by lmoi:VV02_08280.
Subsystem: Caprolactam degradation

- 3-Ketolactose + H2O ⇌ 3-Keto-beta-D-galactose + beta-D-Glucose in the cytosol. 3-Ketolactose Hydrolase (EC 3.2.1.23), encoded by gvg:HMPREF0421_20100 or alus:STSP2_02529 or lrs:PX52LOC_03356.
Subsystem: lactose degradation II

- H2O + (R)-Prunasin ⇌ Mandelonitrile + ALPHA-D-GLUCOSE in the cytosol. (R)-Prunasin beta-D-glucohydrolase (EC 3.2.1.118), encoded by noa:BKM31_32915 or now:GBF35_11770.
- (R)-Prunasin + ALPHA-D-GLUCOSE ⇌ (R)-Amygdalin + H2O in the cytosol. amygdalin beta-glucosidase (EC 3.2.1.117), encoded by noa:BKM31_32915 or now:GBF35_11770.
Subsystem: Cyanoamino acid metabolism

- beta-D-Glucosyl-2-coumarinate + H2O ⇌ 2-Coumarinate + beta-D-Glucose in the cytosol. Beta-D-Glucosyl-2-Coumarinate Glucohydrolase (EC 3.2.1.21), encoded by noa:BKM31_32915 or now:GBF35_11770.
Subsystem: Phenylpropanoid biosynthesis

- UDP-N-acetylglucosamine + Undecaprenylphosphate ⇌ Undecaprenyl diphospho N-acetyl-glucosamine + UMP in the cytosol. Udp-N-Acetyl-D-Glucosamine:Undecaprenyl-Phosphate N-Acetyl-D-Glucosamine Phosphotransferase (EC 2.7.8.33), encoded by gvg:HMPREF0421_20944.
Subsystem: enterobacterial common antigen biosynthesis

- 3-Oxostearoyl-CoA + NADPH + H+ ⇌ 3-Hydroxystearoyl-CoA + NADP in the cytosol. rxn07573 (EC 1.1.1.-), encoded by gvh:HMPREF9231_0565.
Subsystem: Biosynthesis of unsaturated fatty acids

- Serotonin + Acetyl-CoA → N-Acetylserotonin + CoA + H+ in the cytosol. Acetyl-CoA:aralkylamine N-acetyltransferase (EC 2.3.1.87), encoded by sff:FOB90_08355.
- Indole-3-acetamide + H2O → Indoleacetate + NH3 in the cytosol. Indole Acetamide Hydrolase (EC 3.5.1.4), encoded by vei:Veis_0353 or lagg:B0E33_10030.
Subsystem: Tryptophan metabolism

- GM2 + H2O ⇌ N-Acetyl-beta-D-galactosamine + GM3 in the cytosol. N-Acetyl-D-galactosaminyl-(N-acetylneuraminyl)-D-galactosyl-D- glucosylceramide N-acetylhexosaminohydrolase (EC 3.2.1.52), encoded by acel:acsn021_26320 or vig:BKP57_05100 or gdj:Gdia_1396.
Subsystem: Glycosphingolipid biosynthesis - ganglio series

- Glu-tRNA(Gln) + H2O + ATP + L-Glutamine ⇌ Gln-tRNA(Gln) + ADP + Phosphate + L-Glutamate + H+ in the cytosol. Glu-Trna(Gln):L-Glutamine Amido-Ligase(Adp-Forming) (EC 6.3.5.7), encoded by nac:AQV86_03005 or gvg:HMPREF0421_20064 or gvg:HMPREF0421_20063 or gvg:HMPREF0421_20065.
- Asn-tRNA(Asn) + ADP + Phosphate + L-Glutamate + 2 H+ ⇌ Asp-tRNA(Asn) + H2O + ATP + L-Glutamine in the cytosol. Asp-tRNA(Asn):L-glutamine amido-ligase (ADP-forming) (EC 6.3.5.6), encoded by nac:AQV86_03005 or gvg:HMPREF0421_20064 or gvg:HMPREF0421_20063 or gvg:HMPREF0421_20065.
Subsystem: Aminoacyl-tRNA biosynthesis

- Ribose ⇌ beta-D-Ribofuranose in the cytosol. D-Ribose Pyranase (EC 5.-.-.-, 5.4.99.-, 5.4.99.62), encoded by gvg:HMPREF0421_20201.
Subsystem: ribose phosphorylation

- H+ + H2CO3 ⇌ H2O + CO2 in the cytosol. Carbonic acid hydro-lyase (EC 4.2.1.1), encoded by gvg:HMPREF0421_20156 or cyj:Cyan7822_5776.
Subsystem: cyanate degradation

- Aminofructose 6-phosphate + ribose-5-phosphate ⇌ Iminoerythrose 4-phosphate + Sedoheptulose7-phosphate in the cytosol. 1-deoxy-1-imino-D-erythrose 4-phosphate synthase (EC 2.2.1.1), encoded by gvg:HMPREF0421_20791.
Subsystem: Biosynthesis of ansamycins

- Acrylamide + H2O → Acrylate + NH3 in the cytosol. Acrylamidase (EC 3.5.1.4), encoded by vei:Veis_0353 or lagg:B0E33_10030.
Subsystem: Styrene degradation

- Alkanesulfonate + FMNH2 + O2 ⇌ FMN + H2O + Sulfite + RCHO in the cytosol. alkanesulfonate, reduced-FMN:oxygen oxidoreductase (EC 1.14.14.5), encoded by pam:PANA_1376.
Subsystem: Sulfur metabolism

- Acetoacetyl-CoA + H2O + Acetyl-CoA → HMG-CoA + CoA + H+ in the cytosol. Hydroxymethylglutaryl Coa Synthase, Mitochondrial (EC 2.3.3.10, 4.1.3.5), encoded by gvg:HMPREF0421_21109.
Subsystem: Synthesis and degradation of ketone bodies

- L-Alanine ⇌ D-Alanine in the cytosol. ALAR (EC 5.1.1.1), encoded by gvg:HMPREF0421_20911 or coa:DR71_1499 or rrs:RoseRS_2559.
- ATP + 2 D-Alanine → ADP + Phosphate + H+ + Ala-Ala in the cytosol. ALAALAr (EC 6.3.2.4), encoded by gvg:HMPREF0421_20313.
Subsystem: D-Alanine metabolism

- BIOT + ATP → Biotinyl-5-AMP + PPi in the cytosol. Biotin:CoA ligase (AMP-forming) (EC 6.2.1.11, 6.3.4.10, 6.3.4.11), encoded by dga:DEGR_01000 or gvg:HMPREF0421_20364.
- Apo-[carboxylase] + Biotinyl-5-AMP ⇌ AMP + 2 H+ + Holo-[carboxylase] in the cytosol. Biotinyl-5'-AMP:apo-[carboxylase] ligase (AMP-forming) (EC 6.3.4.10, 6.3.4.11, 6.3.4.15), encoded by dga:DEGR_01000 or gvg:HMPREF0421_20364.
Subsystem: Biotin metabolism

- Acetyl-CoA + Butyryl-CoA ⇌ 3-Oxohexanoyl-CoA + CoA in the cytosol. Acetyl-Coa C-Acyltransferase, Putative / 3-Ketoacyl-Coa Thiolase, Putative (EC 2.3.1.16, 2.3.1.9), encoded by gvg:HMPREF0421_21107.
Subsystem: Fatty acid elongation

- Inositol 1-phosphate + H2O → L-Inositol + Phosphate in the cytosol. 1D-myo-Inositol 1-phosphate phosphohydrolase (EC 3.1.3.25), encoded by gvg:HMPREF0421_20796.
- Inositol 4-phosphate + H2O → Phosphate + L-Inositol in the cytosol. 1D-myo-Inositol 4-phosphate phosphohydrolase (EC 3.1.3.25), encoded by gvg:HMPREF0421_20796.
Subsystem: Inositol phosphate metabolism

- Chloroacetic acid + H2O ⇌ H+ + Cl- + Glycolate in the cytosol. Chloroacetic acid halidohydrolase (EC 3.8.1.2, 3.8.1.3), encoded by gvg:HMPREF0421_20683.
Subsystem: Chlorocyclohexane and chlorobenzene degradation

- imidazole acetol-phosphate + L-Glutamate ⇌ L-histidinol-phosphate + 2-Oxoglutarate in the cytosol. 5-Amino-2-oxopentanoate:2-oxoglutarate aminotransferase (EC 2.6.1.9), encoded by gvg:HMPREF0421_21299.
Subsystem: Histidine metabolism

- NADPH + FMN + H+ ⇌ NADP + FMNH2 in the cytosol. FMN reductase (EC 1.5.1.-, 1.5.1.29, 1.5.1.38), encoded by gvg:HMPREF0421_20229.
Subsystem: Butirosin and neomycin biosynthesis

- L-Ascorbate + Protein N-pros-phosphohistidine ⇌ L-Ascorbate 6-phosphate + Protein histidine in the cytosol. rxn07486 (EC 2.7.1.69), encoded by gvg:HMPREF0421_20893.
Subsystem: Ascorbate and aldarate metabolism

- R-S-Cysteinylglycine + H2O ⇌ R-S-Alanine + Glycine in the cytosol. Cytosol Aminopeptidase (EC 3.4.11.1, 3.4.11.2, 3.4.11.23), encoded by gvg:HMPREF0421_21190.
- Cys-Gly + H2O ⇌ Glycine + L-Cysteine in the cytosol. L-cysteinylglycine dipeptidase (EC 3.4.11.1, 3.4.11.2, 3.4.11.23), encoded by gvg:HMPREF0421_21190.
Subsystem: Glutathione metabolism

- L-Glutamine + Chorismate ⇌ 2-amino-2-deoxyisochorismic acid + L-Glutamate in the cytosol. (2S)-2-Amino-4-Deoxychorismate:L-Glutamate Aminotransferase (EC 2.6.1.86), encoded by mste:MSTE_00260.
Subsystem: phenazine-1-carboxylate biosynthesis

- NH3 + Toxopyrimidine → (4-amino-2-methylpyrimidin-5-yl)methanaminium + H2O + H+ in the cytosol. 4-amino-5-aminomethyl-2-methylpyrimidine aminohydrolase (EC 3.5.99.2), encoded by gvg:HMPREF0421_21010.
Subsystem: base-degraded thiamine salvage

- Retinol + NAD ⇌ Retinal + NADH + H+ in the cytosol. Retinol Dehydrogenase (EC 1.1.1.1, 1.1.1.105), encoded by gvg:HMPREF0421_20841.
Subsystem: Retinol metabolism

- H2O + H+ + 5-Methylthioadenosine ⇌ 5'-Deoxy-5'-methylthioinosine + NH3 in the cytosol. S-Methyl-5'-Thioadenosine Amidohydrolase (EC 3.5.4.31), encoded by ddl:Desdi_2652.
Subsystem: S-methyl-5'-thioadenosine degradation III

- Estrone 3-sulfate + H2O → Estrone + Sulfate + H+ in the cytosol. Estrone 3-sulfate sulfohydrolase (EC 3.1.6.1, 3.1.6.2), encoded by vir:X953_15095.
Subsystem: Steroid hormone biosynthesis

- UDP-N-acetyl-D-mannosamine + Undecaprenyl diphospho N-acetyl-glucosamine ⇌ N-Acetyl-beta-D-mannosaminyl-1,4-N-acetyl-D- glucosaminyldiphosphoundecaprenol + UDP in the cytosol. Udp-N-Acetyl-D-Mannosamine:N-Acetyl-Beta-D-Glucosaminyldiphosphoundecaprenol Beta-1,4-N-Acetylmannosaminyltransferase (EC 2.4.1.187), no gene assigned.
Subsystem: poly(ribitol phosphate) wall teichoic acid biosynthesis I (B. subtilis)

- Cellotetraose + 3 H2O ⇌ 4 D-Glucose in the cytosol. rxn46555_c, no gene assigned.
Subsystem: cellulose degradation I (cellulosome)

- fructoselysine + ATP ⇌ Fructoselysine 6-phosphate + ADP + H+ in the cytosol. rxn11510 (EC 2.7.1.-, 2.7.1.218), no gene assigned.
- Fructoselysine 6-phosphate + H2O ⇌ L-Lysine + beta-D-Glucose 6-phosphate in the cytosol. R08125 (EC 3.5.-.-), no gene assigned.
Subsystem: fructoselysine and psicoselysine degradation

- H2O + 2 H+ + Citrulline ⇌ CO2 + NH3 + Ornithine in the cytosol. L-Citrulline N5-carbamoyldihydrolase (EC 3.5.1.20), no gene assigned.
Subsystem: L-proline biosynthesis II (from arginine)

- Pyruvate + Hypotaurine ⇌ 2-sulfinoacetaldehyde + L-Alanine in the cytosol. rxn42436_c (EC 2.6.1.77), no gene assigned.
- H2O + 2-sulfinoacetaldehyde ⇌ Acetaldehyde + Sulfite in the cytosol. rxn44232_c, no gene assigned.
Subsystem: hypotaurine degradation

- NADH-P-OR-NOP + O2 + 3 H+ + Anthranilate ⇌ NAD(P)+ + CO2 + NH3 + Catechol in the cytosol. Anthranilate Hydroxylase (EC 1.14.12.1), no gene assigned.
Subsystem: indole-3-acetate degradation

- (2S)-2,3-bis{[(3R,7R,11R)-3,7,11,15-tetramethylhexadecyl]oxy}propyl phosphate + 16 Oxidized-ferredoxins ⇌ 2,3-Bis-O-(geranylgeranyl)glycerol 1-phosphate + 16 H+ + 16 Reduced-ferredoxins in the cytosol. rxn45744_c, no gene assigned.
- 8 NAD(P)+ + (2S)-2,3-bis{[(3R,7R,11R)-3,7,11,15-tetramethylhexadecyl]oxy}propyl phosphate ⇌ 8 H+ + 2,3-Bis-O-(geranylgeranyl)glycerol 1-phosphate + 8 NADH-P-OR-NOP in the cytosol. rxn46348_c (EC 1.3.1.101), no gene assigned.
Subsystem: archaetidylserine and archaetidylethanolamine biosynthesis

- L-2,4-Diaminobutyrate + 2 N5-formyl-N5-hydroxy-L-ornithine + 11 ATP + L-Glutamate + L-Lysine + L-Arginine + 2 L-Serine + L-Tyrosine + 2 L-Threonine ⇌ ferribactin + H2O + 11 PPi + 11 AMP + 22 H+ in the cytosol. rxn42091_c, no gene assigned.
- 2 N5-formyl-N5-hydroxy-L-ornithine + L-Glutamate + L-Lysine + L-Arginine + 2 L-Serine + L-Tyrosine + 2 L-Threonine + L-2,4-Diaminobutyrate ⇌ ferribactin + 12 H2O in the cytosol. RXN-11126, no gene assigned.
Subsystem: pyoverdine I biosynthesis

- 2 Farnesyldiphosphate + NADH-P-OR-NOP ⇌ 2 PPi + H+ + Supraene + NAD(P)+ in the cytosol. squalene synthase (EC 2.5.1.21), no gene assigned.
Subsystem: superpathway of ergosterol biosynthesis I

- 4,4'-Diaponeurosporene + 3 FADH2 → Dehydrosqualene + 3 FAD in the cytosol. 4,4'-Diapophytoene:Fad Oxidoreductase (EC 1.3.8.o), no gene assigned.
- Dehydrosqualene → 4,4'-Diaponeurosporene + 6 H+ in the cytosol. 4,4'-Diapophytoene:Fad Oxidoreductase (EC 1.3.8.2), no gene assigned.
Subsystem: Carotenoid biosynthesis

- 3 H2O + H2S + 6 Oxidized-ferredoxins ⇌ 6 H+ + Sulfite + 6 Reduced-ferredoxins in the cytosol. SULFITE-REDUCTASE-FERREDOXIN-RXN (EC 1.8.7.1), no gene assigned.
Subsystem: assimilatory sulfate reduction II

- 3 H+ + H2S + L-Aspartate4-semialdehyde + 2 Reduced-ferredoxins ⇌ H2O + Homocysteine + 2 Oxidized-ferredoxins in the cytosol. rxn41427_c (EC 2.8.1.m), no gene assigned.
Subsystem: L-methionine biosynthesis IV (archaea)

- Glycerol-3-phosphate + strcoa ⇌ CoA + 1-octadecanoyl-sn-glycerol 3-phosphate in the cytosol. Acyl-Coa:Sn-Glycerol-3-Phosphate 1-O-Acyltransferase (EC 2.3.1.15), no gene assigned.
Subsystem: superpathway of phospholipid biosynthesis I (bacteria)

- NAD + 2 H2 + 2 Oxidized-ferredoxins ⇌ NADH + 3 H+ + 2 Reduced-ferredoxins in the cytosol. bifurcating [FeFe] hydrogenase (EC 1.12.1.4), no gene assigned.
Subsystem: hydrogen production I

- 2 Fe2+ [extracellular] ⇌ 2 Fe2+ [cytosol]. RXN-9458.ce, no gene assigned.
Subsystem: iron reduction and absorption